One subsystem of Model Exported from COBRA Toolbox (LucaKristinas/msc-thesis-metabolism-to-ecology), a genome-scale metabolic model of an organism or community that the file does not name: 3 reactions and 2 genes.

reaction | equation | compartment | EC | gene rule | PMID
Amylomaltase (maltotriose) | Maltose + Maltotriose -> alpha-D-Glucose + Maltotetraose | cytosol | 2.4.1.25 | G_I3242_00590 [I3242_00590] or G_I3242_08800 [I3242_08800] | -
Amylomaltase (maltotetraose) | Maltose + Maltotetraose -> alpha-D-Glucose + Maltopentaose | cytosol | 2.4.1.25 | G_I3242_00590 [I3242_00590] or G_I3242_08800 [I3242_08800] | -
Amylomaltase (maltohexaose) | Maltohexaose + Maltose -> alpha-D-Glucose + Maltoheptaose | cytosol | 2.4.1.25 | G_I3242_00590 [I3242_00590] or G_I3242_08800 [I3242_08800] | -

Genes: G_I3242_00590, G_I3242_08800

Subsystem: Starch Sucrose Metabolism